Path2Models BMID000000141747: D-Arginine and D-ornithine metabolism
Organism: Prochlorococcus marinus (strain MIT 9301)
3 reactions and 1 gene.
The model assigns no subsystems; reactions are grouped by the KEGG pathway of their KEGG reaction, so a group may be only a fragment of its pathway. Arrows are two-way because the pipeline did not curate directions.

1. D-Ornithine:oxygen oxidoreductase (deaminating), EC 1.4.3.3
   NH4(+) + 5-amino-2-oxopentanoic acid zwitterion + hydrogen peroxide ⇌ D-ornithinium(1+) + H2O + dioxygen  (intracellular)
   Genes: P9301_18941

2. D-Arginine:oxygen oxidoreductase (deaminating), EC 1.4.3.3
   D-argininium(1+) + H2O + dioxygen ⇌ 5-guanidino-2-oxopentanoate + NH4(+) + hydrogen peroxide  (intracellular)
   Genes: P9301_18941

3. D-Ornithine:2-oxoglutarate aminotransferase, EC 2.6.1.21
   D-ornithinium(1+) + a 2-oxocarboxylate ⇌ 5-amino-2-oxopentanoic acid zwitterion + a D-amino acid  (intracellular)
   Genes: P9301_18941